A KEGG organism pathway
Organism: Bibersteinia trehalosi USDA-ARS-USMARC-192 (Prokaryotes > Bacteria > other Gammaproteobacteria > Bibersteinia)
Genes are placed on KEGG's reference pathway by orthology. The organism may not use every step.

[Reactions]
* L-Tyrosine <=> 3-(4-Hydroxyphenyl)pyruvate. L-Tyrosine + 2-Oxoglutarate <=> 3-(4-Hydroxyphenyl)pyruvate + L-Glutamate (R00734, EC 2.6.1.1, 2.6.1.9). Catalysed by aspartate aminotransferase: WQG_12470; histidinol-phosphate aminotransferase: WQG_4970, WQG_11150.
* Prephenate => 3-(4-Hydroxyphenyl)pyruvate. Prephenate + NAD+ <=> 3-(4-Hydroxyphenyl)pyruvate + CO2 + NADH + H+ (R01728, EC 1.3.1.12). Catalysed by chorismate mutase / prephenate dehydrogenase: WQG_14380.

The pathway described above: Novobiocin biosynthesis - Bibersteinia trehalosi USDA-ARS-USMARC-192
KEGG pathway bto00401
Class: Metabolism > Biosynthesis of other secondary metabolites
